Streptomycin biosynthesis in an organism or community that the file does not name
Subsystem of Flavobacterium_sp_A33_bc77_testmultiplegenomes (TheMEMOLab/SalmonMicrobialGenomeAtlas_SMGA), a genome-scale metabolic model of an organism or community that the file does not name. It holds 4 reactions and 5 genes.
The model file names no subsystems; reactions are grouped by the subsystem or pathway that their identifiers have in BiGG, VMH, KEGG or MetaCyc, so a group may be only a fragment of its pathway.

1. dTTP alpha D glucose 1 phosphate thymidylyltransferase (R_rxn01675), EC 2.7.7.24
   D-Glucose 1-phosphate + DTTP → Diphosphate + DTDPglucose  (cytosol)
   Genes: Flavobacterium_sp._A33_bc77__testmultiplegenomes.RAST.CDS.2472 or Flavobacterium_sp._A33_bc77__testmultiplegenomes.RAST.CDS.3216

2. dTDPglucose 4 6 hydro lyase (R_rxn01997), EC 4.2.1.46
   DTDPglucose → H2O + DTDP-4-dehydro-6-deoxy-D-glucose  (cytosol)
   Genes: Flavobacterium_sp._A33_bc77__testmultiplegenomes.RAST.CDS.3214

3. dTDP 4 dehydro 6 deoxy D glucose 3 5 epimerase (R_rxn02000), EC 5.1.3.13
   DTDP-4-dehydro-6-deoxy-D-glucose ⇌ DTDP-4-dehydro-6-deoxy-L-mannose  (cytosol)
   Genes: Flavobacterium_sp._A33_bc77__testmultiplegenomes.RAST.CDS.3210

4. dTDP 6 deoxy L mannose NADP plus 4 oxidoreductase (R_rxn02003), EC 1.1.1.133
   NADP+ + DTDP-L-rhamnose ⇌ H+ + NADPH + DTDP-4-dehydro-6-deoxy-L-mannose  (cytosol)
   Genes: Flavobacterium_sp._A33_bc77__testmultiplegenomes.RAST.CDS.3212